2020948.0 (lanl/friendlyNets): genome-scale metabolic model of Romboutsia maritimum
File 2020948.0.xml in the GitHub repository lanl/friendlyNets.

The model has 932 reactions, 896 metabolites and 621 genes. Metabolites by compartment: cytosol 802, extracellular space 94.
The model file names no subsystems; reactions are grouped by the subsystem or pathway that their identifiers have in BiGG, VMH, KEGG or MetaCyc, so a group may be only a fragment of its pathway.

Subsystems (reactions, genes):
- Reactions with no subsystem: 203, 194
- Transport: 105, 99
- Exchange and demand reactions: 97, 0
- Pyrimidine metabolism: 61, 34
- Purine metabolism: 59, 42
- Porphyrin and chlorophyll metabolism: 34, 27
- Fatty acid biosynthesis: 23, 10
- Alanine, aspartate and glutamate metabolism: 16, 21
- Lysine biosynthesis: 14, 11
- Glycine, serine and threonine metabolism: 13, 17
- Terpenoid backbone biosynthesis: 13, 7
- Folate biosynthesis: 12, 9
- Cysteine and methionine metabolism: 12, 18
- Arginine and proline metabolism: 12, 11
- Nicotinate and nicotinamide metabolism: 12, 11
- Pentose phosphate pathway: 12, 10
- Ubiquinone and other terpenoid-quinone biosynthesis: 12, 6
- Glycolysis / Gluconeogenesis: 11, 12
- biotin biosynthesis I: 10, 3
- Pantothenate and CoA biosynthesis: 9, 5
- Riboflavin metabolism: 9, 5
- Amino sugar and nucleotide sugar metabolism: 9, 7
- One carbon pool by folate: 9, 7
- Phenylalanine, tyrosine and tryptophan biosynthesis: 9, 8
- Thiamine metabolism: 8, 6
- Peptidoglycan biosynthesis: 6, 4
- Glycerophospholipid metabolism: 6, 5
- Histidine metabolism: 6, 6
- Lipopolysaccharide biosynthesis: 6, 6
- Biotin metabolism: 6, 1
- Pyruvate metabolism: 6, 5
- Methane metabolism: 5, 4
- Streptomycin biosynthesis: 4, 9
- Propanoate metabolism: 4, 4
- Galactose metabolism: 4, 4
- Vitamin B6 metabolism: 4, 3
- molybdenum cofactor biosynthesis: 4, 5
- Valine, leucine and isoleucine degradation: 3, 3
- Citrate cycle (TCA cycle): 3, 11
- Sulfur metabolism: 3, 4
- superpathway of chorismate metabolism: 3, 1
- Fructose and mannose metabolism: 3, 2
- D-Glutamine and D-glutamate metabolism: 3, 3
- Glycerolipid metabolism: 3, 3
- ubiquinol-8 biosynthesis (eukaryotic): 3, 0
- glycine biosynthesis II: 3, 0
- Pentose and glucuronate interconversions: 2, 4
- Taurine and hypotaurine metabolism: 2, 1
- Phenylalanine metabolism: 2, 8
- Carbon fixation in photosynthetic organisms: 2, 3
- Lipoic acid metabolism: 2, 2
- Nitrogen metabolism: 2, 2
- Glutathione metabolism: 2, 5
- ATP biosynthesis: 2, 8
- adenosylcobalamin biosynthesis II (aerobic): 2, 1
- D-Alanine metabolism: 2, 4
- Tyrosine metabolism: 2, 1
- bis(guanylyl molybdenum cofactor) biosynthesis: 2, 1
- reductive acetyl coenzyme A pathway I (homoacetogenic bacteria): 2, 3
- L-histidine degradation II: 2, 0
- L-methionine biosynthesis I: 2, 0
- S-adenosyl-L-methionine cycle I: 1, 1
- (aminomethyl)phosphonate degradation: 1, 1
- L-lysine biosynthesis I: 1, 1
- Glyoxylate and dicarboxylate metabolism: 1, 2
- superoxide radicals degradation: 1, 2
- Aminoacyl-tRNA biosynthesis: 1, 1
- rubber biosynthesis: 1, 2
- glycerol degradation V: 1, 1
- Starch and sucrose metabolism: 1, 1
- aerobic respiration I (cytochrome c): 1, 1
- ophiobolin F biosynthesis: 1, 1
- Selenocompound metabolism: 1, 1
- Butanoate metabolism: 1, 2
- beta-Alanine metabolism: 1, 1
- 9-decynoate biosynthesis: 1, 2
- muropeptide degradation: 1, 1
- sedoheptulose bisphosphate bypass: 1, 1
- thiamine diphosphate biosynthesis I (E. coli): 1, 1
- guanylyl molybdenum cofactor biosynthesis: 1, 1
- pyruvate fermentation to acetate and lactate I: 1, 1
- methylerythritol phosphate pathway I: 1, 1
- Lysine degradation: 1, 0
- Valine, leucine and isoleucine biosynthesis: 1, 0
- Tryptophan metabolism: 1, 0
- L-lysine degradation VII: 1, 0
- poly(ribitol phosphate) wall teichoic acid biosynthesis I (B. subtilis): 1, 0
- enterobacterial common antigen biosynthesis: 1, 0
- mixed acid fermentation: 1, 0
- assimilatory sulfate reduction II: 1, 0
- L-cysteine degradation II: 1, 0

Biomass reaction biomass: 0.00719528 Mn2+ + 0.0251172 Phosphatidylglycerol dioctadecanoyl + 0.00719528 Sulfate + 0.00309563 Stearoyllipoteichoic acid (n=24), linked, glucose substituted + 0.0251172 phosphatidylethanolamine dioctadecanoyl + 0.00719528 Heme + 0.0251172 Stearoylcardiolipin (B. subtilis) + 0.00309563 Stearoyllipoteichoic acid (n=24), linked, N-acetyl-D-glucosamine + 0.00309563 tcam + 0.307716 L-Valine + 0.270429 L-Isoleucine + 0.0116907 dGTP + 0.00719528 S-Adenosyl-L-methionine + 0.409331 Glycine + 0.176189 L-Phenylalanine + RNA transcription + Protein biosynthesis + 0.00719528 Siroheme + 0.161028 L-Proline + 0.00719528 Calomide + 0.00719528 Tetrahydrofolate + 0.00719528 FAD + 0.0544956 L-Tryptophan + 0.0151845 TTP + 0.0424026 GTP + 0.00309563 glycerol teichoic acid (n=45), linked, unsubstituted + 0.11104 L-Tyrosine + 0.186842 L-Threonine + 0.00309563 Stearoyllipoteichoic acid (n=24), linked, unsubstituted + 0.267561 L-Alanine + 0.0261242 CTP + 0.261005 L-Glutamine + 41.2914 ATP + 0.00719528 NADP + 0.056954 L-Cysteine + 0.00719528 Fe2+ + 0.00719528 BIOT + 0.193398 L-Arginine + 0.00719528 Putrescine + 0.34746 L-Leucine + 0.00719528 UDP-N-acetylglucosamine + 0.00719528 CoA + 0.00719528 ACP + 0.00719528 Spermidine + 0.148326 L-Aspartate + 0.00719528 TPP + 0.00309563 glycerol teichoic acid (n=45), linked, D-ala substituted + 0.00719528 Mg + 0.00309563 Bactoprenyl diphosphate + 0.00719528 NAD + DNA replication + 0.261005 L-Glutamate + 0.00309563 Peptidoglycan polymer (n subunits) + 0.0151845 dATP + 0.00719528 FMN + 0.00719528 Ca2+ + 0.00719528 K+ + 0.216753 L-Serine + 0.00719528 GSH + 0.00719528 Zn2+ + 0.00719528 Menaquinone 8 + 0.148326 L-Asparagine + 41.257 H+ + 0.00309563 Stearoyllipoteichoic acid (n=24), linked, D-alanine substituted + 0.0819482 L-Histidine + 0.113498 L-Methionine + 0.00719528 Cl- + 0.0116907 dCTP + 0.00719528 Riboflavin + 0.0282247 UTP + 0.00719528 5-Methyltetrahydrofolate + 0.00719528 fe3 + 0.323695 L-Lysine + 0.00719528 10-Formyltetrahydrofolate + 0.00309563 glycerol teichoic acid (n=45), linked, glucose substituted + 0.00719528 Ubiquinone-8 + 0.00719528 Co2+ + 0.00719528 Cu2+ + 0.00719528 Pyridoxal phosphate + 0.00719528 2-Demethylmenaquinone 8 => Biomass + 0.00719528 Cobinamide + 41.2498 Phosphate + 0.00719528 apo-ACP + 0.00719528 Dimethylbenzimidazole + 41.257 ADP + 0.0123825 Peptidoglycan polymer (n-1 subunits) + 45.354 H2O + 0.184897 PPi